Beta-alanine metabolism in Acinetobacter calcoaceticus TG19588
Subsystem of AGORA2 Acinetobacter calcoaceticus TG19588, a genome-scale metabolic model of Acinetobacter calcoaceticus TG19588, version 2.01. It holds 11 reactions and 21 genes.

1. 1, 3-Diaminopropane:Oxygen Oxidoreductase (Deaminating) (13DAMPPOX)
   trimethylenediaminium + H2O + O2 → beta-Aminopropion aldehyde + Hydrogen peroxide + Ammonium  (cytosol)
   Genes: DY143_RS17725 [WP_044425777.1]

2. Beta-Aminopropion Aldehyde:NAD+ Oxidoreductase (BAMPPALDOX)
   beta-Aminopropion aldehyde + H2O + NAD+ → beta-alanine + 2 H+ + NADH  (cytosol)
   Genes: B790_RS0105095 or B790_RS0105175 or B790_RS0104945 or B790_RS0105845 or exaC [WP_003652388.1] or B790_RS0111055 or B790_RS0109325

3. B-alanine-pyruvate aminotransferase (APATr), EC 2.6.1.18
   beta-alanine + Pyruvate ⇌ L-alanine + 3-oxopropanoate  (cytosol)
   Genes: B790_RS0100645 or B790_RS0104035

4. 2,2-iminodipropanoate:NAD+ oxidoreductase (L-alanine-forming) (22IDPOR)
   Alanopine + H2O + NAD+ ⇌ L-alanine + H+ + NADH + Pyruvate  (cytosol)
   Genes: metF [WP_005046053.1]

5. 2,3-diaminopropanoate ammonia-lyase (23DAPAL)
   2,3-diaminopropionate + H2O ⇌ 2 Ammonium + Pyruvate  (cytosol)
   Genes: DY143_RS13295 [WP_005049988.1]

6. N-(D-1-carboxyethyl)-beta-alanine:NAD+ oxidoreductase(beta-alanine-forming) (CEBALAOR)
   beta-Alanopine + H2O + NAD+ ⇌ beta-alanine + H+ + NADH + Pyruvate  (cytosol)
   Genes: B790_RS0113065

7. 3-Hydroxyisobutyryl-Coenzyme A Hydrolase (3HPCOAHYD), EC 3.1.2.4
   3-hydroxypropanoyl-CoA(4-) + H2O → 3-hydroxypropionate + CoA + H+  (cytosol)
   Genes: B790_RS0102400 or B790_RS0118045

8. Aminobutyraldehyde Dehydrogenase (ABUTD), EC 1.2.1.-, 1.2.1.19, 1.2.1.3
   4-Aminobutanal + H2O + NAD+ → 4-Aminobutanoate + 2 H+ + NADH  (cytosol)
   Genes: (B790_RS0109325 or B790_RS0111055 or exaC [WP_003652388.1] or B790_RS0105845 or B790_RS0105175 or B790_RS0104945 or B790_RS0105095) or B790_RS0105215 or (asd [WP_004641000.1] or B790_RS0112915)

9. 4-Aminobutyraldehyde:nad[c]+ oxidoreductase (ABUTR), EC 1.2.1.3
   4-Aminobutanal + H2O + NADP+ ⇌ 4-Aminobutanoate + 2 H+ + NADPH  (cytosol)
   Genes: B790_RS0111055 or B790_RS0109325 or B790_RS0105845 or exaC [WP_003652388.1] or B790_RS0105095 or B790_RS0105175 or B790_RS0104945

10. Aspartate 1-Decarboxylase (ASP1DC), EC 4.1.1.11, 4.1.1.15
   L-aspartate + H+ → beta-alanine + CO2  (cytosol)
   Genes: 1221294.3.1426.peg

11. beta-Alanyl-CoA cmmonia-lyase (BACOAAL)
   beta-Alanyl-CoA ⇌ H+ + Ammonium + acryloyl-CoA(4-)  (cytosol)
   Genes: B790_RS0107815 or WP_017390008.1